# Biosynthesis of secondary metabolites - Streptomyces auratus (part 1 of 3)
KEGG pathway sauh01110
Organism: Streptomyces auratus (Prokaryotes > Bacteria > Actinomycetota > Streptomyces)
Derived from the reference map by orthology, which does not show that the pathway is active here.
Class: Pathway map

[Valine/isoleucine biosynthesis, pyruvate => valine / 2-oxobutanoate => isoleucine (module M00019, complete in this genome)]
(1) Pyruvate <=> (S)-2-Acetolactate. (S)-2-Acetolactate + CO2 <=> 2 Pyruvate (R00226, EC 2.2.1.6). Catalysed by acetolactate synthase I/II/III large subunit: SU9_011740, SU9_024810, SU9_026455; acetolactate synthase I/III small subunit: ilvN (SU9_024815).
(2) (S)-2-Acetolactate <=> 3-Hydroxy-3-methyl-2-oxobutanoic acid (R05071, EC 1.1.1.86). Catalysed by ketol-acid reductoisomerase: ilvC (SU9_024820).
(3) 3-Hydroxy-3-methyl-2-oxobutanoic acid <=> (R)-2,3-Dihydroxy-3-methylbutanoate. (R)-2,3-Dihydroxy-3-methylbutanoate + NADP+ <=> 3-Hydroxy-3-methyl-2-oxobutanoic acid + NADPH + H+ (R04440, EC 1.1.1.86). Catalysed by ketol-acid reductoisomerase: ilvC.
* Alternative to steps 2-3: (S)-2-Acetolactate => (R)-2,3-Dihydroxy-3-methylbutanoate. (R)-2,3-Dihydroxy-3-methylbutanoate + NADP+ <=> (S)-2-Acetolactate + NADPH + H+ (R04439, EC 1.1.1.86). Catalysed by ketol-acid reductoisomerase: ilvC.
(4) (R)-2,3-Dihydroxy-3-methylbutanoate <=> 3-Methyl-2-oxobutanoic acid. (R)-2,3-Dihydroxy-3-methylbutanoate <=> 3-Methyl-2-oxobutanoic acid + H2O (R04441, EC 4.2.1.9). Catalysed by dihydroxy-acid dehydratase: ilvD (SU9_019425).
(5) 3-Methyl-2-oxobutanoic acid <=> L-Valine. L-Valine + 2-Oxoglutarate <=> 3-Methyl-2-oxobutanoic acid + L-Glutamate (R01214, EC 2.6.1.42). Catalysed by branched-chain amino acid aminotransferase: SU9_005445, SU9_024875.
(6) New starting compound: 2-Oxobutanoate <=> (S)-2-Aceto-2-hydroxybutanoate. Pyruvate + 2-Oxobutanoate <=> (S)-2-Aceto-2-hydroxybutanoate + CO2 (R08648, EC 2.2.1.6). Catalysed by acetolactate synthase I/II/III large subunit: SU9_011740, SU9_024810, SU9_026455; acetolactate synthase I/III small subunit: ilvN.
(7) (S)-2-Aceto-2-hydroxybutanoate <=> (R)-3-Hydroxy-3-methyl-2-oxopentanoate (R05069, EC 1.1.1.86). Catalysed by ketol-acid reductoisomerase: ilvC.
(8) (R)-3-Hydroxy-3-methyl-2-oxopentanoate <=> (R)-2,3-Dihydroxy-3-methylpentanoate. (R)-2,3-Dihydroxy-3-methylpentanoate + NADP+ <=> (R)-3-Hydroxy-3-methyl-2-oxopentanoate + NADPH + H+ (R05068, EC 1.1.1.86). Catalysed by ketol-acid reductoisomerase: ilvC.
(9) (R)-2,3-Dihydroxy-3-methylpentanoate <=> (S)-3-Methyl-2-oxopentanoic acid. (R)-2,3-Dihydroxy-3-methylpentanoate <=> (S)-3-Methyl-2-oxopentanoic acid + H2O (R05070, EC 4.2.1.9). Catalysed by dihydroxy-acid dehydratase: ilvD.
(10) (S)-3-Methyl-2-oxopentanoic acid <=> L-Isoleucine. L-Isoleucine + 2-Oxoglutarate <=> (S)-3-Methyl-2-oxopentanoic acid + L-Glutamate (R02199, EC 2.6.1.42). Catalysed by branched-chain amino acid aminotransferase: SU9_005445, SU9_024875.

[Histidine biosynthesis, PRPP => histidine (module M00026, complete in this genome)]
(1) 5-Phospho-alpha-D-ribose 1-diphosphate <=> 1-(5-Phospho-D-ribosyl)-ATP. 1-(5-Phospho-D-ribosyl)-ATP + Diphosphate <=> ATP + 5-Phospho-alpha-D-ribose 1-diphosphate (R01071, EC 2.4.2.17). Catalysed by ATP phosphoribosyltransferase: SU9_004940.
(2) 1-(5-Phospho-D-ribosyl)-ATP <=> Phosphoribosyl-AMP. 1-(5-Phospho-D-ribosyl)-ATP + H2O <=> Phosphoribosyl-AMP + Diphosphate (R04035, EC 3.6.1.31). Catalysed by phosphoribosyl-ATP pyrophosphohydrolase: SU9_004945.
(3) Phosphoribosyl-AMP <=> 5-(5-Phospho-D-ribosylaminoformimino)-1-(5-phosphoribosyl)-imidazole-4-carboxamide. Phosphoribosyl-AMP + H2O <=> 5-(5-Phospho-D-ribosylaminoformimino)-1-(5-phosphoribosyl)-imidazole-4-carboxamide (R04037, EC 3.5.4.19). Catalysed by phosphoribosyl-AMP cyclohydrolase: hisI (SU9_008065).
(4) 5-(5-Phospho-D-ribosylaminoformimino)-1-(5-phosphoribosyl)-imidazole-4-carboxamide <=> N-(5'-Phospho-D-1'-ribulosylformimino)-5-amino-1-(5''-phospho-D-ribosyl)-4-imidazolecarboxamide (R04640, EC 5.3.1.16). Catalysed by phosphoribosyl isomerase A: priA (SU9_008135).
(5) N-(5'-Phospho-D-1'-ribulosylformimino)-5-amino-1-(5''-phospho-D-ribosyl)-4-imidazolecarboxamide <=> D-erythro-1-(Imidazol-4-yl)glycerol 3-phosphate. N-(5'-Phospho-D-1'-ribulosylformimino)-5-amino-1-(5''-phospho-D-ribosyl)-4-imidazolecarboxamide + L-Glutamine <=> D-erythro-1-(Imidazol-4-yl)glycerol 3-phosphate + 1-(5'-Phosphoribosyl)-5-amino-4-imidazolecarboxamide + L-Glutamate (R04558, EC 4.3.2.10). Catalysed by imidazole glycerol-phosphate synthase subunit HisF: hisF (SU9_008125); imidazole glycerol-phosphate synthase subunit HisH: hisH (SU9_008140).
(6) D-erythro-1-(Imidazol-4-yl)glycerol 3-phosphate <=> 3-(Imidazol-4-yl)-2-oxopropyl phosphate. D-erythro-1-(Imidazol-4-yl)glycerol 3-phosphate <=> 3-(Imidazol-4-yl)-2-oxopropyl phosphate + H2O (R03457, EC 4.2.1.19). Catalysed by imidazoleglycerol-phosphate dehydratase: hisB (SU9_008150).
(7) 3-(Imidazol-4-yl)-2-oxopropyl phosphate <=> L-Histidinol phosphate. L-Histidinol phosphate + 2-Oxoglutarate <=> 3-(Imidazol-4-yl)-2-oxopropyl phosphate + L-Glutamate (R03243, EC 2.6.1.9). Catalysed by histidinol-phosphate aminotransferase: SU9_007315, SU9_008155, hisC (SU9_017520), SU9_031595.
(8) L-Histidinol phosphate <=> L-Histidinol. L-Histidinol phosphate + H2O <=> L-Histidinol + Orthophosphate (R03013, EC 3.1.3.15). Catalysed by histidinol-phosphatase: hisN (SU9_023360).
(9) L-Histidinol <=> L-Histidinal. L-Histidinol + NAD+ <=> L-Histidinal + NADH + H+ (R03012, EC 1.1.1.23). Catalysed by histidinol dehydrogenase: hisD (SU9_008160).
(10) L-Histidinal <=> L-Histidine. L-Histidinal + H2O + NAD+ <=> L-Histidine + NADH + H+ (R01163, EC 1.1.1.23). Catalysed by histidinol dehydrogenase: hisD.

[Riboflavin biosynthesis, plants and bacteria, GTP => riboflavin/FMN/FAD (module M00125, complete in this genome)]
(1) GTP <=> 2,5-Diamino-6-(5-phospho-D-ribosylamino)pyrimidin-4(3H)-one. GTP + 4 H2O <=> Formate + 2,5-Diamino-6-(5-phospho-D-ribosylamino)pyrimidin-4(3H)-one + 2 Orthophosphate (R00425, EC 3.5.4.25). Catalysed by GTP cyclohydrolase II: ribA (SU9_003120); 3,4-dihydroxy 2-butanone 4-phosphate synthase / GTP cyclohydrolase II: SU9_004955.
(2) 2,5-Diamino-6-(5-phospho-D-ribosylamino)pyrimidin-4(3H)-one <=> 5-Amino-6-(5'-phosphoribosylamino)uracil. 2,5-Diamino-6-(5-phospho-D-ribosylamino)pyrimidin-4(3H)-one + H2O <=> 5-Amino-6-(5'-phosphoribosylamino)uracil + Ammonia (R03459, EC 3.5.4.26). Catalysed by diaminohydroxyphosphoribosylaminopyrimidine deaminase / 5-amino-6-(5-phosphoribosylamino)uracil reductase: ribD (SU9_004970).
(3) 5-Amino-6-(5'-phosphoribosylamino)uracil <=> 5-Amino-6-(5'-phospho-D-ribitylamino)uracil. 5-Amino-6-(5'-phospho-D-ribitylamino)uracil + NADP+ <=> 5-Amino-6-(5'-phosphoribosylamino)uracil + NADPH + H+ (R03458, EC 1.1.1.193). Catalysed by diaminohydroxyphosphoribosylaminopyrimidine deaminase / 5-amino-6-(5-phosphoribosylamino)uracil reductase: ribD.
(4) 5-Amino-6-(5'-phospho-D-ribitylamino)uracil <=> 5-Amino-6-(1-D-ribitylamino)uracil. 5-Amino-6-(5'-phospho-D-ribitylamino)uracil + H2O <=> 5-Amino-6-(1-D-ribitylamino)uracil + Orthophosphate (R07280, EC 3.1.3.104). Catalysed by FMN hydrolase / 5-amino-6-(5-phospho-D-ribitylamino)uracil phosphatase: SU9_009750.
(5) New starting compound: D-Ribulose 5-phosphate <=> L-3,4-Dihydroxybutan-2-one 4-phosphate. D-Ribulose 5-phosphate <=> L-3,4-Dihydroxybutan-2-one 4-phosphate + Formate (R07281, EC 4.1.99.12). Catalysed by 3,4-dihydroxy 2-butanone 4-phosphate synthase / GTP cyclohydrolase II: SU9_004955.
(6) 5-Amino-6-(1-D-ribitylamino)uracil + L-3,4-Dihydroxybutan-2-one 4-phosphate <=> 6,7-Dimethyl-8-(D-ribityl)lumazine. 5-Amino-6-(1-D-ribitylamino)uracil + L-3,4-Dihydroxybutan-2-one 4-phosphate <=> 6,7-Dimethyl-8-(D-ribityl)lumazine + 2 H2O + Orthophosphate (R04457, EC 2.5.1.78). Catalysed by 6,7-dimethyl-8-ribityllumazine synthase: SU9_004950.
(7) 6,7-Dimethyl-8-(D-ribityl)lumazine <=> Riboflavin. 2 6,7-Dimethyl-8-(D-ribityl)lumazine <=> Riboflavin + 5-Amino-6-(1-D-ribitylamino)uracil (R00066, EC 2.5.1.9). Catalysed by riboflavin synthase: SU9_004965.
(8) Riboflavin <=> FMN. ATP + Riboflavin <=> ADP + FMN (R00549, EC 2.7.1.26). Catalysed by riboflavin kinase / FMN adenylyltransferase: SU9_025625.
(9) FMN <=> FAD. ATP + FMN <=> Diphosphate + FAD (R00161, EC 2.7.7.2). Catalysed by riboflavin kinase / FMN adenylyltransferase: SU9_025625.

[C5 isoprenoid biosynthesis, non-mevalonate pathway (module M00096, complete in this genome)]
(1) D-Glyceraldehyde 3-phosphate + Pyruvate <=> 1-Deoxy-D-xylulose 5-phosphate. Pyruvate + D-Glyceraldehyde 3-phosphate <=> 1-Deoxy-D-xylulose 5-phosphate + CO2 (R05636, EC 2.2.1.7). Catalysed by 1-deoxy-D-xylulose-5-phosphate synthase: SU9_027190, SU9_029430.
(2) 1-Deoxy-D-xylulose 5-phosphate <=> 2-C-Methyl-D-erythritol 4-phosphate. 2-C-Methyl-D-erythritol 4-phosphate + NADP+ <=> 1-Deoxy-D-xylulose 5-phosphate + NADPH + H+ (R05688, EC 1.1.1.267). Catalysed by 1-deoxy-D-xylulose-5-phosphate reductoisomerase: SU9_025540.
(3) 2-C-Methyl-D-erythritol 4-phosphate <=> 4-(Cytidine 5'-diphospho)-2-C-methyl-D-erythritol. 2-C-Methyl-D-erythritol 4-phosphate + CTP <=> 4-(Cytidine 5'-diphospho)-2-C-methyl-D-erythritol + Diphosphate (R05633, EC 2.7.7.60). Catalysed by 2-C-methyl-D-erythritol 4-phosphate cytidylyltransferase: SU9_019970.
(4) 4-(Cytidine 5'-diphospho)-2-C-methyl-D-erythritol <=> 2-Phospho-4-(cytidine 5'-diphospho)-2-C-methyl-D-erythritol. 4-(Cytidine 5'-diphospho)-2-C-methyl-D-erythritol + ATP <=> 2-Phospho-4-(cytidine 5'-diphospho)-2-C-methyl-D-erythritol + ADP (R05634, EC 2.7.1.148). Catalysed by 4-diphosphocytidyl-2-C-methyl-D-erythritol kinase: SU9_013580.
(5) 2-Phospho-4-(cytidine 5'-diphospho)-2-C-methyl-D-erythritol <=> 2-C-Methyl-D-erythritol 2,4-cyclodiphosphate. 2-Phospho-4-(cytidine 5'-diphospho)-2-C-methyl-D-erythritol <=> 2-C-Methyl-D-erythritol 2,4-cyclodiphosphate + CMP (R05637, EC 4.6.1.12). Catalysed by 2-C-methyl-D-erythritol 2,4-cyclodiphosphate synthase: SU9_019975.
(6) 2-C-Methyl-D-erythritol 2,4-cyclodiphosphate <=> 1-Hydroxy-2-methyl-2-butenyl 4-diphosphate. 2-C-Methyl-D-erythritol 2,4-cyclodiphosphate + 2 Reduced ferredoxin <=> 1-Hydroxy-2-methyl-2-butenyl 4-diphosphate + H2O + 2 Oxidized ferredoxin (R08689, EC 1.17.7.1). Catalysed by (E)-4-hydroxy-3-methylbut-2-enyl-diphosphate synthase: ispG (SU9_025550). Alternatively: 1-Hydroxy-2-methyl-2-butenyl 4-diphosphate + H2O + Oxidized flavodoxin <=> 2-C-Methyl-D-erythritol 2,4-cyclodiphosphate + Reduced flavodoxin (R10859, EC 1.17.7.3). Catalysed by (E)-4-hydroxy-3-methylbut-2-enyl-diphosphate synthase: ispG.
(7) 1-Hydroxy-2-methyl-2-butenyl 4-diphosphate <=> Isopentenyl diphosphate. 1-Hydroxy-2-methyl-2-butenyl 4-diphosphate + 2 Reduced ferredoxin + 2 H+ <=> Isopentenyl diphosphate + 2 Oxidized ferredoxin + H2O (R05884, EC 1.17.7.4). Catalysed by 4-hydroxy-3-methylbut-2-en-1-yl diphosphate reductase: SU9_022620.
(8) Isopentenyl diphosphate <=> Dimethylallyl diphosphate (R01123, EC 5.3.3.2). Catalysed by isopentenyl-diphosphate Delta-isomerase: idi (SU9_029355).

[Siroheme biosynthesis, glutamyl-tRNA => siroheme (module M00846, complete in this genome)]
(1) L-Glutamyl-tRNA(Glu) <=> (S)-4-Amino-5-oxopentanoate. L-Glutamyl-tRNA(Glu) + NADPH + H+ <=> (S)-4-Amino-5-oxopentanoate + tRNA(Glu) + NADP+ (R04109, EC 1.2.1.70). Catalysed by glutamyl-tRNA reductase: SU9_015505.
(2) (S)-4-Amino-5-oxopentanoate <=> 5-Aminolevulinate. 5-Aminolevulinate <=> (S)-4-Amino-5-oxopentanoate (R02272, EC 5.4.3.8). Catalysed by glutamate-1-semialdehyde 2,1-aminomutase: hemL (SU9_015375).
(3) 5-Aminolevulinate <=> Porphobilinogen. 2 5-Aminolevulinate <=> Porphobilinogen + 2 H2O (R00036, EC 4.2.1.24). Catalysed by porphobilinogen synthase: hemB (SU9_015480).
(4) Porphobilinogen <=> Hydroxymethylbilane. 4 Porphobilinogen + H2O <=> Hydroxymethylbilane + 4 Ammonia (R00084, EC 2.5.1.61). Catalysed by hydroxymethylbilane synthase: hemC (SU9_001245), hemC (SU9_015500).
(5) Hydroxymethylbilane <=> Uroporphyrinogen III. Hydroxymethylbilane <=> Uroporphyrinogen III + H2O (R03165, EC 4.2.1.75). Catalysed by uroporphyrinogen-III synthase: SU9_012595; uroporphyrinogen III methyltransferase / synthase: SU9_015495.
(6) Uroporphyrinogen III <=> Precorrin 2. 2 S-Adenosyl-L-methionine + Uroporphyrinogen III <=> 2 S-Adenosyl-L-homocysteine + Precorrin 2 (R03194, EC 2.1.1.107). Catalysed by uroporphyrin-III C-methyltransferase / precorrin-2 dehydrogenase / sirohydrochlorin ferrochelatase: cobA (SU9_005505); uroporphyrinogen III methyltransferase / synthase: SU9_015495.
(7) Precorrin 2 <=> Sirohydrochlorin. Precorrin 2 + NAD+ <=> Sirohydrochlorin + NADH + H+ (R03947, EC 1.3.1.76). Catalysed by uroporphyrin-III C-methyltransferase / precorrin-2 dehydrogenase / sirohydrochlorin ferrochelatase: cobA.
(8) Sirohydrochlorin <=> Siroheme. Siroheme + 2 H+ <=> Fe2+ + Sirohydrochlorin (R02864, EC 4.99.1.4). Catalysed by uroporphyrin-III C-methyltransferase / precorrin-2 dehydrogenase / sirohydrochlorin ferrochelatase: cobA.

[Threonine biosynthesis, aspartate => homoserine => threonine (module M00018, complete in this genome)]
(1) L-Aspartate <=> 4-Phospho-L-aspartate. ATP + L-Aspartate <=> ADP + 4-Phospho-L-aspartate (R00480, EC 2.7.2.4). Catalysed by aspartate kinase: SU9_018410.
(2) 4-Phospho-L-aspartate <=> L-Aspartate 4-semialdehyde. L-Aspartate 4-semialdehyde + Orthophosphate + NADP+ <=> 4-Phospho-L-aspartate + NADPH + H+ (R02291, EC 1.2.1.11). Catalysed by aspartate-semialdehyde dehydrogenase: SU9_011050, SU9_018415.
(3) L-Aspartate 4-semialdehyde <=> L-Homoserine. L-Homoserine + NAD+ <=> L-Aspartate 4-semialdehyde + NADH + H+ (R01773, EC 1.1.1.3). Catalysed by homoserine dehydrogenase: SU9_023930. Alternatively: L-Homoserine + NADP+ <=> L-Aspartate 4-semialdehyde + NADPH + H+ (R01775, EC 1.1.1.3). Catalysed by homoserine dehydrogenase: SU9_023930.
(4) L-Homoserine <=> O-Phospho-L-homoserine. ATP + L-Homoserine <=> ADP + O-Phospho-L-homoserine (R01771, EC 2.7.1.39). Catalysed by homoserine kinase: SU9_023940.
(5) O-Phospho-L-homoserine <=> L-Threonine. O-Phospho-L-homoserine + H2O <=> L-Threonine + Orthophosphate (R01466, EC 4.2.3.1). Catalysed by threonine synthase: SU9_020120, SU9_023935.

[Lycopene biosynthesis, geranylgeranyl-PP => lycopene (module M00097, complete in this genome)]
(1) Geranylgeranyl diphosphate <=> Prephytoene diphosphate. 2 Geranylgeranyl diphosphate <=> Diphosphate + Prephytoene diphosphate (R02065, EC 2.5.1.32). Catalysed by 15-cis-phytoene synthase: SU9_016355, hpnD (SU9_029400), SU9_032480.
(2) Prephytoene diphosphate <=> 15-cis-Phytoene. Prephytoene diphosphate <=> Diphosphate + 15-cis-Phytoene (R04218, EC 2.5.1.32). Catalysed by 15-cis-phytoene synthase: SU9_016355, hpnD, SU9_032480.
(3) 15-cis-Phytoene <=> 15,9'-dicis-Phytofluene. Reaction R09653. No gene is listed for this step.
(4) 15,9'-dicis-Phytofluene <=> 9,15,9'-tricis-zeta-Carotene. Reaction R09654. No gene is listed for this step.
(5) 9,15,9'-tricis-zeta-Carotene <=> 9,9'-dicis-zeta-Carotene. Reaction R09655. No gene is listed for this step.
(6) 9,9'-dicis-zeta-Carotene <=> 7,9,9'-tricis-Neurosporene. Reaction R09656. No gene is listed for this step.
(7) 7,9,9'-tricis-Neurosporene <=> 7,9,7',9'-tetracis-Lycopene. Reaction R09658. No gene is listed for this step.
(8) 7,9,7',9'-tetracis-Lycopene <=> Lycopene. Reaction R07512. No gene is listed for this step.
(9) From the product of step 2: 15-cis-Phytoene <=> all-trans-Phytofluene. 15-cis-Phytoene + Acceptor <=> all-trans-Phytofluene + Reduced acceptor (R09692, EC 1.3.99.28, 1.3.99.29, 1.3.99.31). Catalysed by phytoene desaturase: crtI (SU9_032475).
(10) all-trans-Phytofluene <=> all-trans-zeta-Carotene. all-trans-Phytofluene + Acceptor <=> all-trans-zeta-Carotene + Reduced acceptor (R04787, EC 1.3.99.28, 1.3.99.29, 1.3.99.31). Catalysed by phytoene desaturase: crtI.
(11) all-trans-zeta-Carotene <=> all-trans-Neurosporene. all-trans-zeta-Carotene + Reduced acceptor + Oxygen <=> all-trans-Neurosporene + 2 H2O + Acceptor (R04798, EC 1.3.99.26, 1.3.99.28, 1.3.99.31). Catalysed by phytoene desaturase: crtI.
(12) all-trans-Neurosporene <=> Lycopene. all-trans-Neurosporene + Reduced acceptor + Oxygen <=> Lycopene + Acceptor + 2 H2O (R04800, EC 1.3.99.26, 1.3.99.31). Catalysed by phytoene desaturase: crtI.

[Ornithine-ammonia cycle (module M00978, complete in this genome)]
(1) Ammonia <=> L-Glutamine. ATP + L-Glutamate + Ammonia <=> ADP + Orthophosphate + L-Glutamine (R00253, EC 6.3.1.2). Catalysed by glutamine synthetase: SU9_005845, glnA (SU9_008860), SU9_008905, glnA (SU9_009045), SU9_011445, SU9_029620.
(2) L-Glutamine <=> Carbamoyl phosphate. 2 ATP + L-Glutamine + HCO3- + H2O <=> 2 ADP + Orthophosphate + L-Glutamate + Carbamoyl phosphate (R00575, EC 6.3.5.5). Catalysed by carbamoyl-phosphate synthase large subunit: carB (SU9_005125); carbamoyl-phosphate synthase small subunit: carA (SU9_005130).
(3) Carbamoyl phosphate <=> L-Citrulline. Carbamoyl phosphate + L-Ornithine <=> Orthophosphate + L-Citrulline (R01398, EC 2.1.3.3). Catalysed by ornithine carbamoyltransferase: argF (SU9_026845).
(4) L-Citrulline <=> N-(L-Arginino)succinate. ATP + L-Citrulline + L-Aspartate <=> AMP + Diphosphate + N-(L-Arginino)succinate (R01954, EC 6.3.4.5). Catalysed by argininosuccinate synthase: SU9_005590.
(5) N-(L-Arginino)succinate <=> L-Arginine. N-(L-Arginino)succinate <=> Fumarate + L-Arginine (R01086, EC 4.3.2.1). Catalysed by argininosuccinate lyase: argH (SU9_005585).
(6) L-Arginine <=> CO2 + Ammonia. L-Arginine + 2 H2O <=> L-Ornithine + CO2 + 2 Ammonia (R13308, EC 3.5.3.27). Catalysed by arginine dihydrolase: SU9_018235.

[Deferoxamine biosynthesis, lysine => deferoxamine E/B (module M01053, complete in this genome)]
(1) L-Lysine <=> Cadaverine. L-Lysine <=> Cadaverine + CO2 (R00462, EC 4.1.1.18). Catalysed by lysine decarboxylase: SU9_006875.
(2) Cadaverine => N-Hydroxycadaverine. Cadaverine + FADH2 + Oxygen <=> N-Hydroxycadaverine + FAD + H2O (R13598, EC 1.14.13.-). Catalysed by putrescine/cadaverine/1,3-diaminopropane N-hydroxylase: SU9_006880, SU9_007900.
(3) N-Hydroxycadaverine => N1-Hydroxy-N1-succinylcadaverine. N-Hydroxycadaverine + Succinyl-CoA <=> N1-Hydroxy-N1-succinylcadaverine + CoA (R13599, EC 2.3.1.-). Catalysed by hydroxycadaverine acyltransferase: SU9_006885.
(4) N1-Hydroxy-N1-succinylcadaverine => Desferrioxamine G1. 3 N1-Hydroxy-N1-succinylcadaverine + ATP <=> Desferrioxamine G1 + Diphosphate + AMP + H2O (R13601, EC 6.3.2.-). Catalysed by desferrioxamine E synthetase: SU9_006890.
(5) Desferrioxamine G1 => Desferrioxamine E. Desferrioxamine G1 + ATP <=> Desferrioxamine E + Diphosphate + AMP (R13602, EC 2.3.1.-). Catalysed by desferrioxamine E synthetase: SU9_006890.
(6) From the product of step 2: N-Hydroxycadaverine => N-Hydroxy-N-acetylcadaverine. N-Hydroxycadaverine + Acetyl-CoA <=> N-Hydroxy-N-acetylcadaverine + CoA (R13600). Catalysed by hydroxycadaverine acyltransferase: SU9_006885.
(7) N-Hydroxy-N-acetylcadaverine + N1-Hydroxy-N1-succinylcadaverine => Deferoxamine. Reaction R13603. No gene is listed for this step.

[Leucine biosynthesis, 2-oxoisovalerate => 2-oxoisocaproate (module M00432, complete in this genome)]
(1) 3-Methyl-2-oxobutanoic acid + Acetyl-CoA <=> alpha-Isopropylmalate. alpha-Isopropylmalate + CoA <=> Acetyl-CoA + 3-Methyl-2-oxobutanoic acid + H2O (R01213, EC 2.3.3.13). Catalysed by 2-isopropylmalate synthase: leuA (SU9_010530), cimA (SU9_024915).
(2) alpha-Isopropylmalate <=> (2R,3S)-3-Isopropylmalate. alpha-Isopropylmalate <=> 2-Isopropylmaleate + H2O (R03968, EC 4.2.1.33). Catalysed by 3-isopropylmalate/(R)-2-methylmalate dehydratase large subunit: leuC (SU9_025045); 3-isopropylmalate/(R)-2-methylmalate dehydratase small subunit: leuD (SU9_025050). Then: (2R,3S)-3-Isopropylmalate <=> 2-Isopropylmaleate + H2O (R04001, EC 4.2.1.33). Catalysed by 3-isopropylmalate/(R)-2-methylmalate dehydratase large subunit: leuC; 3-isopropylmalate/(R)-2-methylmalate dehydratase small subunit: leuD.
(3) (2R,3S)-3-Isopropylmalate => 4-Methyl-2-oxopentanoate. (2R,3S)-3-Isopropylmalate + NAD+ <=> (2S)-2-Isopropyl-3-oxosuccinate + NADH + H+ (R04426, EC 1.1.1.85). Catalysed by 3-isopropylmalate dehydrogenase: SU9_024870. Then: 4-Methyl-2-oxopentanoate + CO2 <=> (2S)-2-Isopropyl-3-oxosuccinate (R01652). Non-enzymatic.

[C10-C20 isoprenoid biosynthesis, bacteria (module M00364, complete in this genome)]
(1) Dimethylallyl diphosphate + Isopentenyl diphosphate <=> Geranyl diphosphate. Dimethylallyl diphosphate + Isopentenyl diphosphate <=> Diphosphate + Geranyl diphosphate (R01658, EC 2.5.1.1). Catalysed by geranylgeranyl diphosphate synthase, type I: SU9_029410.
(2) Geranyl diphosphate + Isopentenyl diphosphate <=> trans,trans-Farnesyl diphosphate. Geranyl diphosphate + Isopentenyl diphosphate <=> Diphosphate + trans,trans-Farnesyl diphosphate (R02003, EC 2.5.1.10). Catalysed by geranylgeranyl diphosphate synthase, type I: SU9_029410.
(3) trans,trans-Farnesyl diphosphate + Isopentenyl diphosphate <=> Geranylgeranyl diphosphate. trans,trans-Farnesyl diphosphate + Isopentenyl diphosphate <=> Diphosphate + Geranylgeranyl diphosphate (R02061, EC 2.5.1.29). Catalysed by geranylgeranyl diphosphate synthase, type I: SU9_029410.

[Heme biosynthesis, plants and bacteria, glutamate => heme (module M00121, partly present)]
(1) L-Glutamate <=> L-Glutamyl-tRNA(Glu). tRNA(Glu) + L-Glutamate + ATP <=> L-Glutamyl-tRNA(Glu) + Diphosphate + AMP (R05578, EC 6.1.1.17). Catalysed by glutamyl-tRNA synthetase: SU9_024995.
(2) L-Glutamyl-tRNA(Glu) <=> (S)-4-Amino-5-oxopentanoate. Reaction R04109 (SU9_015505), as in step 1 of module M00846.
(3) (S)-4-Amino-5-oxopentanoate <=> 5-Aminolevulinate. Reaction R02272 (hemL), as in step 2 of module M00846.
(4) 5-Aminolevulinate <=> Porphobilinogen. Reaction R00036 (hemB), as in step 3 of module M00846.
(5) Porphobilinogen <=> Hydroxymethylbilane. Reaction R00084 (hemC), as in step 4 of module M00846.
(6) Hydroxymethylbilane <=> Uroporphyrinogen III. Reaction R03165 (SU9_012595, SU9_015495), as in step 5 of module M00846.
(7) Uroporphyrinogen III <=> Coproporphyrinogen III. Uroporphyrinogen III <=> Coproporphyrinogen III + 4 CO2 (R03197, EC 4.1.1.37). Catalysed by uroporphyrinogen decarboxylase: hemE (SU9_027235).
(8) Coproporphyrinogen III <=> Protoporphyrinogen IX. Reaction R03220 or R06895. No gene is listed for this step.
(9) Protoporphyrinogen IX <=> Protoporphyrin. Protoporphyrinogen IX + 3 Oxygen <=> Protoporphyrin + 3 Hydrogen peroxide (R03222, EC 1.3.3.4). Catalysed by protoporphyrinogen/coproporphyrinogen III oxidase: hemG (SU9_027250).
(10) Protoporphyrin <=> Heme. Protoporphyrin + Fe2+ <=> Heme + 2 H+ (R00310, EC 4.98.1.1). Catalysed by protoporphyrin/coproporphyrin ferrochelatase: SU9_026315.

[Lysine biosynthesis, DAP aminotransferase pathway, aspartate => lysine (module M00527, partly present)]
(1) L-Aspartate <=> 4-Phospho-L-aspartate. Reaction R00480 (SU9_018410), as in step 1 of module M00018.
(2) 4-Phospho-L-aspartate <=> L-Aspartate 4-semialdehyde. Reaction R02291 (SU9_011050, SU9_018415), as in step 2 of module M00018.
(3) L-Aspartate 4-semialdehyde <=> (2S,4S)-4-Hydroxy-2,3,4,5-tetrahydrodipicolinate. L-Aspartate 4-semialdehyde + Pyruvate <=> (2S,4S)-4-Hydroxy-2,3,4,5-tetrahydrodipicolinate + H2O (R10147, EC 4.3.3.7). Catalysed by 4-hydroxy-tetrahydrodipicolinate synthase: dapA (SU9_007460), SU9_009150, dapA (SU9_025800).
(4) (2S,4S)-4-Hydroxy-2,3,4,5-tetrahydrodipicolinate <=> 2,3,4,5-Tetrahydrodipicolinate. 2,3,4,5-Tetrahydrodipicolinate + NAD+ + H2O <=> (2S,4S)-4-Hydroxy-2,3,4,5-tetrahydrodipicolinate + NADH + H+ (R04198, EC 1.17.1.8). Catalysed by 4-hydroxy-tetrahydrodipicolinate reductase: SU9_025775. Alternatively: 2,3,4,5-Tetrahydrodipicolinate + NADP+ + H2O <=> (2S,4S)-4-Hydroxy-2,3,4,5-tetrahydrodipicolinate + NADPH + H+ (R04199, EC 1.17.1.8). Catalysed by 4-hydroxy-tetrahydrodipicolinate reductase: SU9_025775.
(5) 2,3,4,5-Tetrahydrodipicolinate <=> LL-2,6-Diaminoheptanedioate. Reaction R07613. No gene is listed for this step.
(6) LL-2,6-Diaminoheptanedioate <=> meso-2,6-Diaminoheptanedioate (R02735, EC 5.1.1.7). Catalysed by diaminopimelate epimerase: SU9_026025.
(7) meso-2,6-Diaminoheptanedioate <=> L-Lysine. meso-2,6-Diaminoheptanedioate <=> L-Lysine + CO2 (R00451, EC 4.1.1.20). Catalysed by diaminopimelate decarboxylase: SU9_003985, SU9_013170, lysA (SU9_017640), lysA (SU9_023925), SU9_026995, SU9_028055.

[Shikimate pathway, phosphoenolpyruvate + erythrose-4P => chorismate (module M00022, partly present)]
(1) Phosphoenolpyruvate + D-Erythrose 4-phosphate <=> 2-Dehydro-3-deoxy-D-arabino-heptonate 7-phosphate. Phosphoenolpyruvate + D-Erythrose 4-phosphate + H2O <=> 2-Dehydro-3-deoxy-D-arabino-heptonate 7-phosphate + Orthophosphate (R01826, EC 2.5.1.54). Catalysed by 3-deoxy-7-phosphoheptulonate synthase: SU9_008480, SU9_014085, SU9_026705, SU9_031550.
(2) 2-Dehydro-3-deoxy-D-arabino-heptonate 7-phosphate <=> 3-Dehydroquinate. 2-Dehydro-3-deoxy-D-arabino-heptonate 7-phosphate <=> 3-Dehydroquinate + Orthophosphate (R03083, EC 4.2.3.4). Catalysed by 3-dehydroquinate synthase: aroB (SU9_005180).
(3) 3-Dehydroquinate <=> 3-Dehydroshikimate. 3-Dehydroquinate <=> 3-Dehydroshikimate + H2O (R03084, EC 4.2.1.10). Catalysed by 3-dehydroquinate dehydratase II: aroQ (SU9_004020).
(4) 3-Dehydroshikimate <=> Shikimate. Reaction R02413. No gene is listed for this step.
(5) Shikimate <=> Shikimate 3-phosphate. ATP + Shikimate <=> ADP + Shikimate 3-phosphate (R02412, EC 2.7.1.71). Catalysed by shikimate kinase: SU9_005185.
(6) Shikimate 3-phosphate <=> 5-O-(1-Carboxyvinyl)-3-phosphoshikimate. Phosphoenolpyruvate + Shikimate 3-phosphate <=> Orthophosphate + 5-O-(1-Carboxyvinyl)-3-phosphoshikimate (R03460, EC 2.5.1.19). Catalysed by 3-phosphoshikimate 1-carboxyvinyltransferase: aroA (SU9_023380).
(7) 5-O-(1-Carboxyvinyl)-3-phosphoshikimate <=> Chorismate. 5-O-(1-Carboxyvinyl)-3-phosphoshikimate <=> Chorismate + Orthophosphate (R01714, EC 4.2.3.5). Catalysed by chorismate synthase: aroC (SU9_005190).

[Tryptophan biosynthesis, chorismate => tryptophan (module M00023, partly present)]
(1) Chorismate <=> Anthranilate. Chorismate + Ammonia <=> Anthranilate + Pyruvate + H2O (R00985, EC 4.1.3.27). Catalysed by anthranilate synthase component I: SU9_008060. Alternatively: Chorismate + L-Glutamine <=> Anthranilate + Pyruvate + L-Glutamate (R00986, EC 4.1.3.27). Catalysed by anthranilate synthase component I: SU9_008060.
(2) Anthranilate <=> N-(5-Phospho-D-ribosyl)anthranilate. N-(5-Phospho-D-ribosyl)anthranilate + Diphosphate <=> Anthranilate + 5-Phospho-alpha-D-ribose 1-diphosphate (R01073, EC 2.4.2.18). Catalysed by anthranilate phosphoribosyltransferase: trpD (SU9_008610).
(3) N-(5-Phospho-D-ribosyl)anthranilate <=> 1-(2-Carboxyphenylamino)-1-deoxy-D-ribulose 5-phosphate (R03509, EC 5.3.1.24). Catalysed by phosphoribosyl isomerase A: priA.
(4) 1-(2-Carboxyphenylamino)-1-deoxy-D-ribulose 5-phosphate <=> Indoleglycerol phosphate. 1-(2-Carboxyphenylamino)-1-deoxy-D-ribulose 5-phosphate <=> Indoleglycerol phosphate + CO2 + H2O (R03508, EC 4.1.1.48). Catalysed by indole-3-glycerol phosphate synthase: trpC (SU9_008040).
(5) Indoleglycerol phosphate <=> L-Tryptophan. L-Serine + Indoleglycerol phosphate <=> L-Tryptophan + D-Glyceraldehyde 3-phosphate + H2O (R02722, EC 4.2.1.20). Catalysed by tryptophan synthase alpha chain: SU9_008030; tryptophan synthase beta chain: trpB (SU9_008035).

[Glyoxylate cycle (module M00012, partly present)]
(1) Acetyl-CoA + Oxaloacetate <=> Citrate. Citrate + CoA <=> Acetyl-CoA + H2O + Oxaloacetate (R00351, EC 2.3.3.1). Catalysed by citrate synthase: SU9_011665, SU9_020515, SU9_026215, SU9_026220.
(2) Citrate <=> cis-Aconitate. Citrate <=> cis-Aconitate + H2O (R01325, EC 4.2.1.3). Catalysed by aconitate hydratase A / 2-methylisocitrate dehydratase: acnA (SU9_027145).
(3) cis-Aconitate <=> Isocitrate. Isocitrate <=> cis-Aconitate + H2O (R01900, EC 4.2.1.3). Catalysed by aconitate hydratase A / 2-methylisocitrate dehydratase: acnA.
(4) Isocitrate <=> Glyoxylate. Reaction R00479. No gene is listed for this step.
(5) Acetyl-CoA + Glyoxylate <=> (S)-Malate. (S)-Malate + CoA <=> Acetyl-CoA + H2O + Glyoxylate (R00472, EC 2.3.3.9). Catalysed by malate synthase: SU9_028270.
(6) (S)-Malate <=> Oxaloacetate. (S)-Malate + NAD+ <=> Oxaloacetate + NADH + H+ (R00342, EC 1.1.1.37). Catalysed by malate dehydrogenase: SU9_020845.

[Acarbose biosynthesis, sedoheptulopyranose-7P => acarbose (module M00814, partly present)]
(1) alpha-D-Sedoheptulopyranose 7-phosphate <=> 2-epi-5-epi-Valiolone. alpha-D-Sedoheptulopyranose 7-phosphate <=> 2-epi-5-epi-Valiolone + Orthophosphate (R10937, EC 4.2.3.152). Catalysed by 2-epi-5-epi-valiolone synthase: SU9_022190.
(2) 2-epi-5-epi-Valiolone <=> 2-epi-5-epi-Valiolone 7-phosphate. ATP + 2-epi-5-epi-Valiolone <=> ADP + 2-epi-5-epi-Valiolone 7-phosphate (R11185, EC 2.7.1.188). Catalysed by 2-epi-5-epi-valiolone 7-kinase: SU9_022205.
(3) 2-epi-5-epi-Valiolone 7-phosphate <=> 5-epi-Valiolone 7-phosphate (R11081, EC 5.1.3.35). Catalysed by 2-epi-5-epi-valiolone 7-phosphate 2-epimerase: SU9_022215.
(4) 5-epi-Valiolone 7-phosphate <=> 5-epi-Valiolol 7-phosphate. 5-epi-Valiolone 7-phosphate + NADH + H+ <=> 5-epi-Valiolol 7-phosphate + NAD+ (R11243, EC 1.1.1.-). Catalysed by 2-epi-valiolone-7-phosphate 1-reductase: SU9_022210.
(5) 5-epi-Valiolol 7-phosphate <=> 1-epi-Valienol 7-phosphate (R11244). Catalysed by cyclitol oxidoreductase: SU9_022195.
(6) 1-epi-Valienol 7-phosphate <=> 1,7-Diphospho-1-epi-valienol. Reaction R11245. No gene is listed for this step.
(7) 1,7-Diphospho-1-epi-valienol <=> NDP-1-epi-valienol 7-phosphate. Reaction R11246. No gene is listed for this step.
(8) dTDP-4-amino-4,6-dideoxy-D-glucose + NDP-1-epi-valienol 7-phosphate <=> dTDP-acarviose-7-phosphate. Reaction R11247. No gene is listed for this step.
(9) dTDP-acarviose-7-phosphate => Acarbose 7IV-phosphate. Reaction R11248. No gene is listed for this step.
(10) Acarbose 7IV-phosphate => Acarbose. Reaction R11305. No gene is listed for this step.

[Pantothenate biosynthesis, valine/L-aspartate => pantothenate (module M00119, partly present)]
(1) L-Valine <=> 3-Methyl-2-oxobutanoic acid. Reaction R01214 (SU9_005445, SU9_024875), as in step 5 of module M00019.
(2) 3-Methyl-2-oxobutanoic acid <=> 2-Dehydropantoate. 5,10-Methylenetetrahydrofolate + 3-Methyl-2-oxobutanoic acid + H2O <=> Tetrahydrofolate + 2-Dehydropantoate (R01226, EC 2.1.2.11). Catalysed by 3-methyl-2-oxobutanoate hydroxymethyltransferase: panB (SU9_009090).
(3) 2-Dehydropantoate <=> (R)-Pantoate. Reaction R02472. No gene is listed for this step.
(4) New starting compound: L-Aspartate <=> beta-Alanine. L-Aspartate <=> beta-Alanine + CO2 (R00489, EC 4.1.1.15). Catalysed by glutamate decarboxylase: SU9_019080.
(5) (R)-Pantoate + beta-Alanine <=> Pantothenate. ATP + (R)-Pantoate + beta-Alanine <=> AMP + Diphosphate + Pantothenate (R02473, EC 6.3.2.1). Catalysed by pantoate--beta-alanine ligase: SU9_019275.

[Trehalose biosynthesis, D-glucose-1P => trehalose (module M00565, partly present)]
(1) D-Glucose 1-phosphate <=> ADP-glucose. Reaction R00948. No gene is listed for this step.
(2) ADP-glucose <=> Amylose. Reaction R02421. No gene is listed for this step.
(3) Amylose <=> Starch (R02110, EC 2.4.1.18). Catalysed by 1,4-alpha-glucan branching enzyme: glgB (SU9_024355).
(4) Starch <=> Maltodextrin. Starch + n H2O <=> (n+1) Maltodextrin (R11261, EC 3.2.1.68). Catalysed by isoamylase: glgX (SU9_024410), glgX (SU9_027405).
(5) Maltodextrin <=> 1-alpha-D-[(1->4)-alpha-D-Glucosyl](n-1)-alpha-D-glucopyranoside (R01824, EC 5.4.99.15). Catalysed by (1->4)-alpha-D-glucan 1-alpha-D-glucosylmutase: treY (SU9_027400).
(6) 1-alpha-D-[(1->4)-alpha-D-Glucosyl](n-1)-alpha-D-glucopyranoside <=> alpha,alpha-Trehalose. 1-alpha-D-[(1->4)-alpha-D-Glucosyl](n-1)-alpha-D-glucopyranoside + H2O <=> alpha,alpha-Trehalose + Maltodextrin (R11256, EC 3.2.1.141). Catalysed by maltooligosyltrehalose trehalohydrolase: treZ (SU9_027385).

[Phenylalanine biosynthesis, chorismate => phenylpyruvate => phenylalanine (module M00024, partly present)]
(1) Chorismate <=> Prephenate (R01715, EC 5.4.99.5). Catalysed by chorismate mutase: SU9_029015; chorismate mutase: SU9_003865, SU9_020640; chorismate mutase: aroH (SU9_006715).
(2) Prephenate <=> Phenylpyruvate. Prephenate <=> Phenylpyruvate + H2O + CO2 (R01373, EC 4.2.1.51, 4.2.1.91). Catalysed by cyclohexadienyl dehydratase: SU9_028335; prephenate dehydratase: pheA (SU9_017680).
(3) Phenylpyruvate <=> L-Phenylalanine. L-Phenylalanine + 2-Oxoglutarate <=> Phenylpyruvate + L-Glutamate (R00694, EC 2.6.1.1, 2.6.1.9). Catalysed by aspartate aminotransferase: SU9_014905; histidinol-phosphate aminotransferase: SU9_007315, SU9_008155, hisC, SU9_031595.

[dTDP-L-mycarose biosynthesis (module M00798, partly present)]
(1) dTDP-4-oxo-6-deoxy-D-glucose <=> dTDP-3,4-dioxo-2,6-dideoxy-D-glucose. dTDP-4-oxo-6-deoxy-D-glucose <=> dTDP-3,4-dioxo-2,6-dideoxy-D-glucose + H2O (R05518, EC 4.2.1.159). Catalysed by dTDP-4-dehydro-6-deoxy-alpha-D-glucopyranose 2,3-dehydratase: SU9_032835.
(2) dTDP-3,4-dioxo-2,6-dideoxy-D-glucose <=> dTDP-4-oxo-2,6-dideoxy-D-allose. Reaction R11051. No gene is listed for this step.
(3) dTDP-4-oxo-2,6-dideoxy-D-allose <=> dTDP-3-methyl-4-oxo-2,6-dideoxy-D-glucose. S-Adenosyl-L-methionine + dTDP-4-oxo-2,6-dideoxy-D-allose <=> S-Adenosyl-L-homocysteine + dTDP-3-methyl-4-oxo-2,6-dideoxy-D-glucose (R08933, EC 2.1.1.-). Catalysed by NDP-4-keto-2,6-dideoxyhexose 3-C-methyltransferase: SU9_033055.
(4) dTDP-3-methyl-4-oxo-2,6-dideoxy-D-glucose <=> dTDP-3-methyl-4-oxo-2,6-dideoxy-L-allose (R08934, EC 5.1.3.-). Catalysed by 5-epimerase: SU9_033050.
(5) dTDP-3-methyl-4-oxo-2,6-dideoxy-L-allose <=> dTDP-L-mycarose. Reaction R06436. No gene is listed for this step.

[dTDP-D-forosamine biosynthesis (module M00802, partly present)]
(1) dTDP-4-oxo-6-deoxy-D-glucose <=> dTDP-3,4-dioxo-2,6-dideoxy-D-glucose. Reaction R05518 (SU9_032835), as in step 1 of module M00798.
(2) dTDP-3,4-dioxo-2,6-dideoxy-D-glucose <=> dTDP-4-oxo-2,6-dideoxy-D-glucose. dTDP-3,4-dioxo-2,6-dideoxy-D-glucose + NADPH + H+ <=> dTDP-4-oxo-2,6-dideoxy-D-glucose + NADP+ (R05526, EC 1.1.1.384). Catalysed by dTDP-3,4-didehydro-2,6-dideoxy-alpha-D-glucose 3-reductase: SU9_033130.
